Model Exported from COBRA Toolbox (emilpaulitz/PCM): Pyrimidine metabolism
Organism: an organism or community that the file does not name
49 reactions and 20 genes.

- Adenosine 5-triphosphate + Uridine diphosphate => Adenosine 5-diphosphate + Uridine triphosphate in the chloroplast. ATP:UDP phosphotransferase (EC 2.7.4.6), encoded by ATN13_5G62130.
- Adenosine 5-diphosphate + Uridine diphosphate => Adenosine 5-triphosphate + Uridine 5-phosphate in the chloroplast. ATP:UMP phosphotransferase (reversible), encoded by ATN13_3G27910.
- Adenosine 5-triphosphate + Uridine 5-phosphate => Adenosine 5-diphosphate + Uridine diphosphate in the chloroplast. ATP:UMP phosphotransferase, encoded by ATN13_3G27910.
- Adenosine 5-diphosphate + CDP => Adenosine 5-triphosphate + Cytidine 5-monophosphate in the chloroplast. ATP:CMP phosphotransferase (reversible), no gene assigned. Imported from aragem model, gpr from Uniprot
- Adenosine 5-triphosphate + Cytidine 5-monophosphate => Adenosine 5-diphosphate + CDP in the chloroplast. ATP:CMP phosphotransferase, no gene assigned. Imported from aragem model, gpr from Uniprot
- Adenosine 5-diphosphate + dTTP => Adenosine 5-triphosphate + H+, proton + dTDP in the chloroplast. ATP:dTDP phosphotransferase (reversible), encoded by ATN13_5G62130.
- Adenosine 5-triphosphate + CDP => Adenosine 5-diphosphate + Cytidine triphosphate in the chloroplast. ATP:CDP phosphotransferase (EC 2.7.4.6), encoded by ATN13_5G62130.
- Adenosine 5-diphosphate + dCTP => Adenosine 5-triphosphate + H+, proton + dCDP in the chloroplast. ATP:dCDP phosphotransferase (reversible), encoded by ATN13_5G62130.
- Adenosine 5-triphosphate + H+, proton + dTDP => Adenosine 5-diphosphate + dTTP in the chloroplast. ATP:dTDP phosphotransferase, encoded by ATN13_5G62130.
- Adenosine 5-diphosphate + dUTP => Adenosine 5-triphosphate + dUDP in the chloroplast. ATP:dUDP phosphotransferase (reversible), encoded by ATN13_5G62130.
- Adenosine 5-triphosphate + H+, proton + dCDP => Adenosine 5-diphosphate + dCTP in the chloroplast. ATP:dCDP phosphotransferase, encoded by ATN13_5G62130.
- H2O, water + dCTP => 3 H+, proton + dUTP + Ammonia in the chloroplast. dCTP aminohydrolase, no gene assigned. Evidence and GPR from Uniprot or BRENDA
- H2O, water + H+, proton + 3-Ureidopropionate => beta-Alanine + CO2, carbon dioxide + Ammonia in the chloroplast. 3-ureidopropanoate amidohydrolase, no gene assigned. Evidence and GPR from Uniprot or BRENDA
- NADPH + H+, proton + Uracil => NADP+ + 5,6-Dihydrouracil in the chloroplast. 5,6-Dihydrouracil:NADP+ oxidoreductase (reversible), encoded by ATN13_3G27010.
- NADP+ + 5,6-Dihydrouracil => NADPH + H+, proton + Uracil in the chloroplast. 5,6-Dihydrouracil:NADP+ oxidoreductase, encoded by ATN13_3G27010.
- 2 H+, proton + D-Ribose 5-phosphate + Uracil => H2O, water + Pseudouridine 5'-phosphate in the chloroplast. uracil hydro-lyase (adding D-ribose 5-phosphate;pseudouridine-5'-phosphate-forming), no gene assigned. Evidence and GPR from Uniprot or BRENDA
- H2O, water + Pseudouridine 5'-phosphate => 2 H+, proton + D-Ribose 5-phosphate + Uracil in the chloroplast. uracil hydro-lyase (adding D-ribose 5-phosphate;pseudouridine-5'-phosphate-forming) (reversible), no gene assigned. Evidence and GPR from Uniprot or BRENDA
- NADPH + H+, proton + Thymine => NADP+ + (R)-5,6-Dihydrothymine in the chloroplast. 5,6-Dihydrothymine:NADP+ oxidoreductase (reversible), encoded by ATN13_3G27010.
- NADP+ + (R)-5,6-Dihydrothymine => NADPH + H+, proton + Thymine in the chloroplast. 5,6-Dihydrothymine:NADP+ oxidoreductase, encoded by ATN13_3G27010.
- H2O, water + H+, proton + dCMP => dUMP + Ammonia in the chloroplast. dCMP aminohydrolase, no gene assigned. Evidence and GPR from Uniprot or BRENDA
- 2 H+, proton + Orotate + 5-Phosphoribosyl 1-pyrophosphate => Diphosphate, Pyrophosphate + Orotidine 5'-phosphate in the chloroplast. orotidine-5'-phosphate:diphosphate phospho-alpha-D-ribosyl-transferase (reversible), no gene assigned. Evidence and GPR from Uniprot or BRENDA
- Diphosphate, Pyrophosphate + Uridine 5-phosphate => 5-Phosphoribosyl 1-pyrophosphate + Uracil in the chloroplast. UMP:diphosphate phospho-alpha-D-ribosyltransferase, encoded by ATN13_3G49500.
- 5-Phosphoribosyl 1-pyrophosphate + Uracil => Diphosphate, Pyrophosphate + Uridine 5-phosphate in the chloroplast. UMP:diphosphate phospho-alpha-D-ribosyltransferase (reversible), encoded by ATN13_3G49500.
- Diphosphate, Pyrophosphate + Orotidine 5'-phosphate => 2 H+, proton + Orotate + 5-Phosphoribosyl 1-pyrophosphate in the chloroplast. orotidine-5'-phosphate:diphosphate phospho-alpha-D-ribosyl-transferase, no gene assigned. Evidence and GPR from Uniprot or BRENDA
- H2O, water + H+, proton + Cytidine => Uridine + Ammonia in the chloroplast. cytidine aminohydrolase, no gene assigned. Evidence and GPR from Uniprot or BRENDA
- H2O, water + H+, proton + dUTP => Diphosphate, Pyrophosphate + dUMP in the chloroplast. dUTP nucleotidohydrolase, no gene assigned. Evidence and GPR from Uniprot or BRENDA
- H2O, water + H+, proton + Deoxycytidine => Deoxyuridine + Ammonia in the chloroplast. deoxycytidine aminohydrolase, no gene assigned. Evidence and GPR from Uniprot or BRENDA
- Adenosine 5-triphosphate + H+, proton + Pseudouridine => Adenosine 5-diphosphate + Pseudouridine 5'-phosphate in the chloroplast. ATP:pseudouridine 5'-phosphotransferase, no gene assigned. Evidence and GPR from Uniprot or BRENDA
- Formate + Uridine triphosphate + H+, proton => H2O, water + dUTP + CO2, carbon dioxide in the chloroplast. UTP:formate 2'-oxidoreductase, no gene assigned. Evidence and GPR from Uniprot or BRENDA
- H2O, water + 5,6-Dihydrouracil => 3-Ureidopropionate in the chloroplast. 5,6-dihydrouracil amidohydrolase, no gene assigned. Evidence and GPR from Uniprot or BRENDA
- 3-Ureidopropionate => H2O, water + 5,6-Dihydrouracil in the chloroplast. 5,6-dihydrouracil amidohydrolase (reversible), no gene assigned. Evidence and GPR from Uniprot or BRENDA
- H2O, water + dUTP => Orthophosphate + H+, proton + dUDP in the chloroplast. dUTP nucleotidohydrolase, encoded by ATN13_CG10150. Evidence and GPR from Uniprot or BRENDA
- Adenosine 5-triphosphate + dUDP => Adenosine 5-diphosphate + dUTP in the chloroplast. ATP:dUDP phosphotransferase, encoded by ATN13_5G62130.
- H2O, water + dUTP => Orthophosphate + H+, proton + dUDP in the chloroplast. dUTP nucleotidohydrolase, encoded by ATN13_1G71260. Evidence and GPR from Uniprot or BRENDA
- H2O, water + dUTP => Orthophosphate + H+, proton + dUDP in the chloroplast. dUTP nucleotidohydrolase, encoded by ATN13_2G30040. Evidence and GPR from Uniprot or BRENDA
- H2O, water + dUTP => Orthophosphate + H+, proton + dUDP in the chloroplast. dUTP nucleotidohydrolase, encoded by ATN13_3G44600. Evidence and GPR from Uniprot or BRENDA
- H2O, water + dUTP => Orthophosphate + H+, proton + dUDP in the chloroplast. dUTP nucleotidohydrolase, encoded by ATN13_4G25760. Evidence and GPR from Uniprot or BRENDA
- H2O, water + dUTP => Orthophosphate + H+, proton + dUDP in the chloroplast. dUTP nucleotidohydrolase, encoded by ATN13_5G23210. Evidence and GPR from Uniprot or BRENDA
- H2O, water + dUTP => Orthophosphate + H+, proton + dUDP in the chloroplast. dUTP nucleotidohydrolase, encoded by ATN13_5G45410. Evidence and GPR from Uniprot or BRENDA
- H2O, water + dUTP => Orthophosphate + H+, proton + dUDP in the chloroplast. dUTP nucleotidohydrolase, encoded by ATN13_5G50090. Evidence and GPR from Uniprot or BRENDA
- H2O, water + dUTP => Orthophosphate + H+, proton + dUDP in the chloroplast. dUTP nucleotidohydrolase, encoded by ATN13_CG10260. Evidence and GPR from Uniprot or BRENDA
- H2O, water + dUTP => Orthophosphate + H+, proton + dUDP in the chloroplast. dUTP nucleotidohydrolase, encoded by ATN13_CG10300. Evidence and GPR from Uniprot or BRENDA
- H2O, water + dUTP => Orthophosphate + H+, proton + dUDP in the chloroplast. dUTP nucleotidohydrolase, encoded by ATN13_CG10420. Evidence and GPR from Uniprot or BRENDA
- H2O, water + dUTP => Orthophosphate + H+, proton + dUDP in the chloroplast. dUTP nucleotidohydrolase, encoded by ATN13_1G15400. Evidence and GPR from Uniprot or BRENDA
- H2O, water + dUTP => Orthophosphate + H+, proton + dUDP in the chloroplast. dUTP nucleotidohydrolase, encoded by ATN13_1G17440. Evidence and GPR from Uniprot or BRENDA
- H2O, water + dUTP => Orthophosphate + H+, proton + dUDP in the chloroplast. dUTP nucleotidohydrolase, encoded by ATN13_1G38740. Evidence and GPR from Uniprot or BRENDA
- H2O, water + dUTP => Orthophosphate + H+, proton + dUDP in the chloroplast. dUTP nucleotidohydrolase, encoded by ATN13_1G42910. Evidence and GPR from Uniprot or BRENDA
- H2O, water + dUTP => Orthophosphate + H+, proton + dUDP in the chloroplast. dUTP nucleotidohydrolase, encoded by ATN13_1G58510. Evidence and GPR from Uniprot or BRENDA
- Orotidine 5'-phosphate => 2 H+, proton + Uridine 5-phosphate + CO2, carbon dioxide in the chloroplast. orotidine-5'-phosphate carboxy-lyase (UMP-forming), no gene assigned. Evidence and GPR from Uniprot or BRENDA

Genes: ATN13_5G62130, ATN13_3G27910, ATN13_3G49500, ATN13_3G27010, ATN13_CG10150, ATN13_1G71260, ATN13_2G30040, ATN13_3G44600, ATN13_4G25760, ATN13_5G23210, ATN13_5G45410, ATN13_5G50090, ATN13_CG10260, ATN13_CG10300, ATN13_CG10420, ATN13_1G15400, ATN13_1G17440, ATN13_1G38740, ATN13_1G42910, ATN13_1G58510